One subsystem of EMBL GEMs Bacillus thermoamylovorans 1A1, a genome-scale metabolic model of Bacillus thermoamylovorans 1A1: 10 reactions and 13 genes.
The model file names no subsystems; reactions are grouped by the subsystem or pathway that their identifiers have in BiGG, VMH, KEGG or MetaCyc, so a group may be only a fragment of its pathway.

reaction | equation | compartment | EC | gene rule | PMID
Sedoheptulose 1,7-bisphosphate D-glyceraldehyde-3-phosphate-lyase | Sedoheptulose 1,7-bisphosphate <=> Dihydroxyacetone phosphate + D-Erythrose 4-phosphate | cytosol | 4.1.2.13 | WP_034770396.1 or WP_034773069.1 | -
Transaldolase | Glyceraldehyde 3-phosphate + Sedoheptulose 7-phosphate <=> D-Erythrose 4-phosphate + D-Fructose 6-phosphate | cytosol | 2.2.1.2 | WP_034772597.1 or WP_034773037.1 | -
Transketolase | D-Erythrose 4-phosphate + D-Xylulose 5-phosphate <=> D-Fructose 6-phosphate + Glyceraldehyde 3-phosphate | cytosol | 2.2.1.1 | WP_034772596.1 | -
Transketolase | Alpha-D-Ribose 5-phosphate + D-Xylulose 5-phosphate <=> Glyceraldehyde 3-phosphate + Sedoheptulose 7-phosphate | cytosol | 2.2.1.1 | WP_034772596.1 | -
Glucose 6-phosphate dehydrogenase | D-Glucose 6-phosphate + NADP+ <=> 6-phospho-D-glucono-1,5-lactone + H+ + NADPH | cytosol | 1.1.1.49 | WP_034770877.1 | -
6-phosphogluconolactonase | 6-phospho-D-glucono-1,5-lactone + H2O => 6-Phospho-D-gluconate + H+ | cytosol | 3.1.1.31 | WP_034768954.1 or WP_034773083.1 | -
Phosphogluconate dehydrogenase | 6-Phospho-D-gluconate + NADP+ => CO2 + NADPH + D-Ribulose 5-phosphate | cytosol | 1.1.1.44 | WP_034767327.1 or WP_034770879.1 | -
Ribulose 5-phosphate 3-epimerase | D-Ribulose 5-phosphate <=> D-Xylulose 5-phosphate | cytosol | 5.1.3.1 | WP_034769692.1 | -
Ribose-5-phosphate isomerase | Alpha-D-Ribose 5-phosphate <=> D-Ribulose 5-phosphate | cytosol | 5.3.1.6 | WP_034773212.1 | -
Glucose 6 phosphate isomerase | D-Glucose 6-phosphate <=> Beta D glucose 6 phosphate | cytosol | 5.3.1.9 | WP_034772024.1 | -

Subsystem: Pentose phosphate pathway